One subsystem of EMBL GEMs Rhodobaca barguzinensis alga05, a genome-scale metabolic model of Rhodobaca barguzinensis alga05: 4 reactions and 4 genes.
The model file names no subsystems; reactions are grouped by the subsystem or pathway that their identifiers have in BiGG, VMH, KEGG or MetaCyc, so a group may be only a fragment of its pathway.

reaction | equation | compartment | EC | gene rule | PMID
Methylglyoxal synthase | Dihydroxyacetone phosphate -> Methylglyoxal + Phosphate | cytosol | 4.2.3.3 | none (spontaneous) | -
L-Lactaldehyde:NADP+ 1-oxidoreductase | H+ + Methylglyoxal + NADPH -> L-Lactaldehyde + NADP+ | cytosol | 1.2.1.49 | - | -
Lactoylglutathione lyase | Reduced glutathione + Methylglyoxal -> (R)-S-Lactoylglutathione | cytosol | 4.4.1.5 | WP_071479319.1 or WP_071480412.1 or WP_071481525.1 | -
Hydroxyacylglutathione hydrolase | H2O + (R)-S-Lactoylglutathione -> Reduced glutathione + H+ + D-Lactate | cytosol | 3.1.2.6 | WP_071481168.1 | -

Subsystem: Methylglyoxal Metabolism